One subsystem of 16bestgem Ectocarpus sp7, a genome-scale metabolic model of Ectocarpus: 10 reactions and 73 genes.

- 2-phospho-D-glycerate <=> phosphoenolpyruvate + H2O in the cytosol. 2-Phospho-D-glycerate hydro-lyase, encoded by (Ec_14_005400_1) or (Ec_26_004120_1) or (Ec_27_004000_1) or (Ec_18_002130_1).
- H+ + phosphoenolpyruvate + ADP => pyruvate + ATP in the cytosol. ATP:pyruvate O2-phosphotransferase, encoded by (Ec_26_004170_1) or (Ec_12_007300_1) or (Ec_06_006860_1) or (Ec_12_000950_1) or (Ec_27_000840_1).
- 2-phospho-D-glycerate <=> 3-phospho-D-glycerate in the cytosol. 2-Phospho-D-glycerate 2,3-phosphomutase, encoded by (Ec_03_002160_1 and Ec_03_002170_1) or (Ec_07_005900_1 and Ec_07_005900_2 and Ec_11_001540_1) or (Ec_06_009930_1) or (Ec_06_001760_1) or (Ec_07_005900_1 and Ec_07_005900_2) or (Ec_22_003570_1) or (Ec_27_000330_1) or (Ec_25_002560_1) or (Ec_21_002400_1) or (Ec_01_000980_1).
- 3-phospho-D-glycerate + ATP <=> 3-phospho-D-glyceroyl phosphate + ADP in the cytosol. ATP:3-phospho-D-glycerate 1-phosphotransferase, encoded by (Ec_01_001350_1) or (Ec_14_000760_1) or (Ec_08_002400_1) or (Ec_21_004220_1) or (Ec_09_003390_1) or (Ec_16_003950_1) or (Ec_01_008520_1) or (Ec_21_005710_1) or (Ec_01_001350_1 and Ec_21_005710_1) or (Ec_08_002400_1 and Ec_12_004530_1 and Ec_12_004550_1).
- D-glyceraldehyde 3-phosphate + phosphate + NAD+ <=> H+ + 3-phospho-D-glyceroyl phosphate + NADH in the cytosol. D-Glyceraldehyde-3-phosphate:NAD+ oxidoreductase(phosphorylating), encoded by (Ec_08_002770_1) or (Ec_21_000250_1) or (Ec_08_000500_1) or (Ec_25_003550_2 and Ec_25_003550_3 and Ec_25_003550_1) or (Ec_12_003750_1) or (Ec_19_001850_1) or (Ec_24_000360_1) or (Ec_25_003550_2 and Ec_25_003550_3 and Ec_08_000500_1 and Ec_25_003550_1).
- 2-phospho-D-glycerate <=> 3-phospho-D-glycerate in the cytosol. 2-Phospho-D-glycerate 2,3-phosphomutase, encoded by (Ec_03_002160_1 and Ec_03_002170_1) or (Ec_27_000330_1) or (Ec_27_001410_2 and Ec_27_001410_1 and Ec_27_001420_1) or (Ec_06_009930_1) or (Ec_24_002670_1) or (Ec_03_002160_1) or (Ec_27_001420_1) or (Ec_03_002170_1) or (Ec_27_001410_1) or (Ec_06_001760_1) or (Ec_27_001410_2) or (Ec_21_002400_1) or (Ec_07_005900_1 and Ec_07_005900_2 and Ec_11_001540_1) or (Ec_27_001410_2 and Ec_27_001410_1) or (Ec_07_005900_1 and Ec_07_005900_2).
- ATP + β-D-fructofuranose 6-phosphate => H+ + ADP + β-D-fructofuranose 1,6-bisphosphate in the cytosol. 6-phosphofructokinase, encoded by (Ec_22_000070_1 and Ec_12_002540_1) or (Ec_01_010330_1 and Ec_01_010330_3) or (Ec_20_003010_1) or (Ec_12_002540_1) or (Ec_22_000070_1) or (Ec_14_003880_1) or (Ec_01_010330_1).
- β-D-fructofuranose 1,6-bisphosphate <=> D-glyceraldehyde 3-phosphate + glycerone phosphate in the cytosol. 1,6-Diphosphofructose aldolase, encoded by (Ec_24_003050_2 and Ec_24_003050_1) or (Ec_15_002130_1 and Ec_15_002130_2) or (Ec_10_000880_1) or (Ec_04_002810_1) or (Ec_01_008040_1) or (Ec_28_003140_1) or (Ec_26_000120_1 and Ec_26_000120_2) or (Ec_10_004980_1) or (Ec_14_001680_1) or (Ec_24_003050_1) or (Ec_15_002130_1) or (Ec_26_000120_1) or (Ec_15_002130_2) or (Ec_10_004980_1 and Ec_14_001680_1) or (Ec_24_000970_1) or (Ec_15_003030_1).
- D-glyceraldehyde 3-phosphate <=> glycerone phosphate in the cytosol. D-Glyceraldehyde-3-phosphate ketol-isomerase, encoded by (Ec_08_000500_1) or (Ec_24_000360_1) or (Ec_03_002790_1) or (Ec_08_002400_1).
- β-D-fructofuranose 1,6-bisphosphate + H2O => β-D-fructofuranose 6-phosphate + phosphate in the cytosol. fructose 1,6-bisphosphate 1-phosphatase, encoded by (Ec_17_003090_1) or (Ec_26_003040_1) or (Ec_12_004070_1) or (Ec_04_004710_1) or (Ec_21_001790_1) or (Ec_14_005760_1) or (Ec_22_000360_1) or (Ec_06_004200_1) or (Ec_04_004710_1 and Ec_12_004070_1).

Subsystem: glycolysis II (from fructose 6-phosphate)